Path2Models BMID000000141698: D-Alanine metabolism
Organism: Haemophilus influenzae F3031
2 reactions and 4 genes.
The model assigns no subsystems; reactions are grouped by the KEGG pathway of their KEGG reaction, so a group may be only a fragment of its pathway. Arrows are two-way because the pipeline did not curate directions.

1. D-alanine:D-alanine ligase (ADP-forming), EC 6.3.2.4
   H(+) + D-alanyl-D-alanine + ADP + phosphate <-> 2 D-alanine zwitterion + ATP  (intracellular)
   Genes: HIBPF11350 or MetaCyc_GJN7_1039_MONOMER

2. alanine racemase, EC 5.1.1.1
   D-alanine zwitterion <-> L-alanine zwitterion  (intracellular)
   Genes: HIBPF09800 or MetaCyc_GJN7_887_MONOMER